One subsystem of lista-GEM (LabFisUFV/lista-GEM), a genome-scale metabolic model of an organism or community that the file does not name: 16 reactions and 19 genes.
The model file names no subsystems; reactions are grouped by the subsystem or pathway that their identifiers have in BiGG, VMH, KEGG or MetaCyc, so a group may be only a fragment of its pathway.

1. aspartate kinase, EC 2.7.2.4
   ATP + L-aspartate -> 4-phospho-L-aspartate + ADP  (cytoplasm)
   Genes: ODQ76338.1
   Note: Included by getModelFromHomology

2. aspartate-semialdehyde dehydrogenase, EC 1.2.1.11
   4-phospho-L-aspartate + H+ + NADPH -> L-aspartate 4-semialdehyde + NADP(+) + phosphate  (cytoplasm)
   Genes: ODQ72485.1
   Note: Included by getModelFromHomology

3. homoserine dehydrogenase (NADH), EC 1.1.1.3
   H+ + L-aspartate 4-semialdehyde + NADH -> L-homoserine + NAD  (cytoplasm)
   Genes: ODQ73084.1
   Note: Included by getModelFromHomology

4. homoserine dehydrogenase (NADP), EC 1.1.1.3
   H+ + L-aspartate 4-semialdehyde + NADPH -> L-homoserine + NADP(+)  (cytoplasm)
   Genes: ODQ73084.1
   Note: Included by getModelFromHomology

5. homocitrate synthase, EC 2.3.3.14
   2-oxoglutarate + acetyl-CoA + H2O -> CoA + H+ + homocitrate  (nucleus)
   Genes: ODQ74531.1
   Note: Included by getModelFromHomology

6. homocitrate synthase, EC 2.3.3.14
   2-oxoglutarate + acetyl-CoA + H2O -> CoA + H+ + homocitrate  (mitochondrion)
   Genes: ODQ74531.1
   Note: Included by getModelFromHomology

7. 2-methylcitrate dehydratase, EC 4.2.1.36
   homocitrate <-> but-1-ene-1,2,4-tricarboxylic acid + H2O  (mitochondrion)
   Genes: ODQ72629.1
   Note: Included by getModelFromHomology

8. homoacontinate hydratase, EC 4.2.1.36
   but-1-ene-1,2,4-tricarboxylic acid + H2O <-> homoisocitrate  (mitochondrion)
   Genes: ODQ71902.1 or ODQ72528.1 or ODQ72629.1
   Note: Included by getModelFromHomology

9. homoisocitrate dehydrogenase, EC 1.1.1.87
   homoisocitrate + NAD -> 2-oxoadipic acid + CO2 + H+ + NADH  (mitochondrion)
   Genes: ODQ68909.1 or ODQ71761.1 or ODQ71778.1
   Note: Included by getModelFromHomology

10. 2-aminoadipate transaminase, EC 2.6.1.39, 2.6.1.57, 2.6.1.7
   2-oxoadipic acid + L-glutamate <-> 2-oxoglutarate + L-2-aminoadipate  (cytoplasm)
   Genes: ODQ72953.1
   Note: Included by getModelFromHomology

11. phenylalanine transaminase, EC 2.6.1.39, 2.6.1.57
   2-oxoglutarate + L-phenylalanine <-> keto-phenylpyruvate + L-glutamate  (cytoplasm)
   Genes: ODQ70471.1 or ODQ70511.1
   Note: Included by getModelFromHomology

12. saccharopine dehydrogenase (NADP, L-glutamate forming), EC 1.5.1.10
   H+ + L-allysine + L-glutamate + NADPH -> H2O + L-saccharopine + NADP(+)  (cytoplasm)
   Genes: ODQ73895.1 or ODQ74455.1 or ODQ76371.1
   Note: Included by getModelFromHomology

13. saccharopine dehydrogenase (NAD, L-lysine forming), EC 1.5.1.7
   H2O + L-saccharopine + NAD -> 2-oxoglutarate + H+ + L-lysine + NADH  (cytoplasm)
   Genes: ODQ71335.1
   Note: Included by getModelFromHomology

14. tryptophan transaminase, EC 2.6.1.39, 2.6.1.57
   2-oxoglutarate + L-tryptophan -> indole-3-pyruvate + L-glutamate  (cytoplasm)
   Genes: ODQ70471.1 or ODQ70511.1
   Note: Included by getModelFromHomology

15. tyrosine transaminase, EC 2.6.1.39, 2.6.1.57
   3-(4-hydroxyphenyl)pyruvate + L-glutamate <-> 2-oxoglutarate + L-tyrosine  (cytoplasm)
   Genes: ODQ70471.1 or ODQ70511.1
   Note: Included by getModelFromHomology

16. L-aminoadipate-semialdehyde dehydrogenase (NADPH), EC 1.2.1.31, 1.2.1.95, 2.7.8.7
   ATP + H+ + L-2-aminoadipate + NADPH -> AMP + diphosphate + L-allysine + NADP(+)  (cytoplasm)
   Genes: ODQ72145.1 and ODQ75026.1
   Note: Identified by MENECO to produce biomass components

Subsystem: Lysine biosynthesis